Path2Models BMID000000141093: Selenocompound metabolism
Organism: Amycolatopsis mediterranei (strain U-32)
14 reactions and 27 genes.
The model assigns no subsystems; reactions are grouped by the KEGG pathway of their KEGG reaction, so a group may be only a fragment of its pathway. Arrows are two-way because the pipeline did not curate directions.

reaction | equation | compartment | EC | gene rule | PMID
Hydrogen selenide:NADP+ oxidoreductase | 2 H(+) + 3 H2O + 3 NADP(+) + hydrogen selenide ⇌ 5 H(+) + selenous acid + 3 NADPH | intracellular | 1.8.1.2, 1.8.1.9 | AMED_1472 or AMED_8061 or AMED_9353 | -
R09367 | H(+) + selenous acid + 4 glutathione ⇌ glutathione disulfide(2-) + 3 H2O + selenodiglutathione(2-) | intracellular | - | - | -
ATP:selenide, water phosphotransferase | H2O + ATP + hydrogen selenide ⇌ H(+) + selenophosphate + AMP + phosphate | intracellular | 2.7.9.3 | AMED_5118 or MetaCyc_GCZN_5088_MONOMER | -
selenophosphate:L-seryl-tRNASec selenium transferase | H(+) + phosphate + L-selenocysteinyl-tRNA(Sec) ⇌ selenophosphate + L-seryl-tRNA(Sec) | intracellular | 2.9.1.1 | AMED_5117 or MetaCyc_GCZN_5086_MONOMER | -
L-selenocysteine selenide-lyase (L-alanine-forming) | H(+) + L-alanine zwitterion + an oxidized electron acceptor + hydrogen selenide ⇌ AH2 + L-selenocysteine zwitterion | intracellular | 4.4.1.16 | AMED_2833 or MetaCyc_GCZN_2828_MONOMER | -
O-phosphorylhomoserine:selenocysteine Se-(3-amino-3-carboxypropyl)transferase | H(+) + O-phosphonato-L-homoserine(2-) + L-selenocysteine zwitterion ⇌ H(+) + L-selenocystathionine + phosphate | intracellular | 2.5.1.-, 2.5.1.48 | AMED_0062 or AMED_8104 | -
O4-succinyl-L-homoserine:L-selenocysteine Se-(3-amino-3-carboxypropyl)transferase | H(+) + L-selenocystathionine + succinate(2-) ⇌ L-selenocysteine zwitterion + O-succinyl-L-homoserinate(1-) | intracellular | 2.5.1.48 | AMED_0062 or AMED_8104 | -
Selenocystathionine L-homocysteine-lyase (deaminating) | 2 H(+) + NH4(+) + pyruvate + selenohomocysteine ⇌ 2 H(+) + L-selenocystathionine + H2O | intracellular | 4.4.1.8 | AMED_8293 | -
ATP:selenate adenylyltransferase | 2 H(+) + selenic acid + ATP ⇌ 2 H(+) + diphosphate(3-) + adenosine 5'-phosphoselenate | intracellular | 2.7.7.4 | AMED_2845 or AMED_2846 or AMED_6659 or AMED_6660 or MetaCyc_GCZN_2841_MONOMER or MetaCyc_GCZN_6602_MONOMER or MetaCyc_GCZN_6603_MONOMER | -
Selenomethionine:tRNAMet ligase (AMP-forming) | diphosphate(3-) + AMP + Sem-tRNA(Met) ⇌ L-selenomethionine + ATP + tRNA(Met) | intracellular | 6.1.1.10 | AMED_8251 | -
Selenomethionine methanethiol-lyase (deaminating) | NH4(+) + 2-oxobutanoate + methylselenol ⇌ L-selenomethionine + H2O | intracellular | 4.4.1.1, 4.4.1.11 | AMED_7738 | -
5-methyltetrahydropteroyltri-L-glutamate:L-selenohomocysteine Se-methyltransferase | 5 H(+) + L-selenomethionine + tetrahydropteroyltri-L-glutamate(4-) ⇌ 5 H(+) + selenohomocysteine + 5-methyltetrahydropteroyltri-L-glutamate(4-) | intracellular | 2.1.1.13, 2.1.1.14 | AMED_0388 or AMED_4919 or AMED_5176 or AMED_5257 or MetaCyc_GCZN_395_MONOMER or MetaCyc_GCZN_5224_MONOMER | -
Se-methyl-L-selenocysteine methaneselenol-lyase (deaminating; pyruvate-forming) | H2O + Se-methyl-L-selenocysteine zwitterion ⇌ NH4(+) + pyruvate + methylselenol | intracellular | 4.4.1.16 | AMED_2833 | -
methaneselenol:NADP+ oxidoreductase | 2 H2O + 2 NADP(+) + methylselenol ⇌ 2 H(+) + Methylselenic acid + 2 NADPH | intracellular | 1.8.1.9 | AMED_1472 or AMED_8061 or AMED_9353 | -